O-glycan degradation in Salmonella enterica subsp enterica serovar Typhi str CR0044
Subsystem of AGORA2 Salmonella enterica subsp enterica serovar Typhi str CR0044, a genome-scale metabolic model of Salmonella enterica subsp enterica serovar Typhi str CR0044, version 2.01. It holds 5 reactions and 3 genes.

1. GD1b synthase (GD1BS)
   CMP-N-acetyl-beta-neuraminate(2-) + ganglioside GM1 <=> CMP + GD1b + H+  (cytosol)
   Genes: Y3Y_RS0106990 or WP_000348078.1

2. GD2 synthase (GD2S)
   N-Acetyl-D-galactosaminyl-1,4-beta-N-acetylneuraminyl-2,3-alpha-D- galactosyl-1,4-beta-D-glucosylceramide + CMP-N-acetyl-beta-neuraminate(2-) <=> CMP + GD2 + H+  (cytosol)
   Genes: Y3Y_RS0106990 or WP_000348078.1

3. GQ1 synthase (GQ1S)
   CMP-N-acetyl-beta-neuraminate(2-) + GT1a <=> CMP + GQ1 + H+  (cytosol)
   Genes: WP_000348078.1 or Y3Y_RS0106990

4. GT1b synthase (GT1BS)
   CMP-N-acetyl-beta-neuraminate(2-) + N-acetylneuraminosyl-D-galactosyl-N-acetyl-D-galactosaminyl-(N-acetylneuraminosyl)-D-galactosyl-D-glucosylceramide dianion <=> CMP + GT1b + H+  (cytosol)
   Genes: Y3Y_RS0106990 or WP_000348078.1

5. Sialidase, Cytosol (Neu2) (NEU23)
   GT1b + H2O => N-acetylneuraminate + GD1b  (cytosol)
   Genes: WP_000871556.1